One subsystem of Lactobacillus murinus strain UBA3411 (Tjmoutinho/Lactobacillus), a genome-scale metabolic model of Ligilactobacillus murinus: 12 reactions and 11 genes.
The model file names no subsystems; reactions are grouped by the subsystem or pathway that their identifiers have in BiGG, VMH, KEGG or MetaCyc, so a group may be only a fragment of its pathway.

1. alpha,alpha-Trehalose:orthophosphate beta-D-glucosyltransferase, EC 2.4.1.64
   Phosphate + TRHL <=> D-Glucose + beta-D-Glucose 1-phosphate  (cytosol)
   Genes: 1622_._17_._peg_._283

2. Maltose:phosphate 1-beta-D-glucosyltransferase, EC 2.4.1.8
   Phosphate + Maltose <=> D-Glucose + beta-D-Glucose 1-phosphate  (cytosol)
   Genes: 1622_._17_._peg_._283

3. alpha,alpha-Trehalose-6-phosphate phosphoglucohydrolase, EC 3.2.1.122, 3.2.1.93
   H2O + Trehalose 6-phosphate <=> D-Glucose + D-glucose-6-phosphate  (cytosol)
   Genes: 1622_._17_._peg_._1203

4. Maltodextrin glucosidase (maltotriose), EC 2.4.1.8, 3.2.1.20
   H2O + Amylotriose <=> D-Glucose + Maltose  (cytosol)
   Genes: 1622_._17_._peg_._1543

5. maltose glucohydrolase, EC 3.2.1.20
   H2O + Maltose => 2 D-Glucose  (cytosol)
   Genes: 1622_._17_._peg_._1543

6. beta-D-Glucose 1-phosphate 1,6-phosphomutase, EC 5.4.2.6
   beta-D-Glucose 1-phosphate <=> beta-D-Glucose 6-phosphate  (cytosol)
   Genes: 1622_._17_._peg_._284 or 1622_._17_._peg_._284

7. cellobiose glucohydrolase, EC 3.2.1.21
   H2O + CELB => 2 beta-D-Glucose  (cytosol)
   Genes: 1622_._17_._peg_._136 or 1622_._17_._peg_._1580

8. Maltose-6'-phosphate 6-phosphoglucohydrolase, EC 3.2.1.122
   H2O + maltose-6-phosphate => D-Glucose + D-glucose-6-phosphate  (cytosol)
   Genes: 1622_._17_._peg_._267

9. cellobiose glucohydrolase, EC 3.2.1.21, 3.2.1.74
   H2O + CELB => 2 D-Glucose  (cytosol)
   Genes: 1622_._17_._peg_._136 or 1622_._17_._peg_._1580

10. sucrose:phosphate alpha-D-glucosyltransferase, EC 2.4.1.7
   Phosphate + Sucrose <=> D-Fructose + Glucose-1-phosphate  (cytosol)
   Genes: 1622_._17_._peg_._768

11. ATP:alpha-D-glucose-1-phosphate adenylyltransferase, EC 2.7.7.27
   ATP + Glucose-1-phosphate <=> PPi + ADPglucose  (cytosol)
   Genes: 1622_._17_._peg_._1068 and 1622_._17_._peg_._1069

12. 3-phospho-D-glyceroyl-phosphate:alpha-D-glucose-1-phosphate 6-phosphotransferase, EC 2.7.1.106
   H+ + Glucose-1-phosphate + 1,3-Bisphospho-D-glycerate <=> 3-Phosphoglycerate + alpha-D-glucose-1,6-biphosphate  (cytosol)
   Genes: 1622_._17_._peg_._756

Subsystem: Starch and sucrose metabolism